Fatty acid metabolism - Planococcus rifietoensis
KEGG pathway prt01212
Organism: Planococcus rifietoensis (Prokaryotes > Bacteria > Bacilli > Planococcus)
Genes are placed on KEGG's reference pathway by orthology. The organism may not use every step.
Class: Pathway map

Fatty acid biosynthesis, elongation (module M00083, complete in this genome):
1) Acetyl-[acyl-carrier protein] + Malonyl-[acyl-carrier protein] => Acetoacetyl-[acp]. Acetyl-[acyl-carrier protein] + Malonyl-[acyl-carrier protein] <=> Acetoacetyl-[acp] + CO2 + Acyl-carrier protein (R04355, EC 2.3.1.179). Catalysed by 3-oxoacyl-[acyl-carrier-protein] synthase II: AUC31_16345.
2) Acetoacetyl-[acp] => (3R)-3-Hydroxybutanoyl-[acyl-carrier protein]. (3R)-3-Hydroxybutanoyl-[acyl-carrier protein] + NADP+ <=> Acetoacetyl-[acp] + NADPH + H+ (R04533, EC 1.1.1.100). Catalysed by 3-oxoacyl-[acyl-carrier protein] reductase: AUC31_00295, AUC31_05925, AUC31_08315, AUC31_17250.
3) (3R)-3-Hydroxybutanoyl-[acyl-carrier protein] => But-2-enoyl-[acyl-carrier protein]. (3R)-3-Hydroxybutanoyl-[acyl-carrier protein] <=> But-2-enoyl-[acyl-carrier protein] + H2O (R04428, EC 4.2.1.59). Catalysed by 3-hydroxyacyl-[acyl-carrier-protein] dehydratase: AUC31_14185.
4) But-2-enoyl-[acyl-carrier protein] => Butyryl-[acp]. Butyryl-[acp] + NAD+ <=> But-2-enoyl-[acyl-carrier protein] + NADH + H+ (R04429, EC 1.3.1.9). Catalysed by enoyl-[acyl-carrier protein] reductase I: AUC31_16475. Alternatively: Butyryl-[acp] + NADP+ <=> But-2-enoyl-[acyl-carrier protein] + NADPH + H+ (R04430, EC 1.3.1.10, 1.3.1.104). Catalysed by enoyl-[acyl-carrier protein] reductase I: AUC31_16475; enoyl-[acyl-carrier protein] reductase III: AUC31_05130.
5) Butyryl-[acp] + Malonyl-[acyl-carrier protein] => 3-Oxohexanoyl-[acp]. Butyryl-[acp] + Malonyl-[acyl-carrier protein] <=> 3-Oxohexanoyl-[acp] + CO2 + Acyl-carrier protein (R04952, EC 2.3.1.179). Catalysed by 3-oxoacyl-[acyl-carrier-protein] synthase II: AUC31_16345.
6) 3-Oxohexanoyl-[acp] => (3R)-3-Hydroxyhexanoyl-[acyl-carrier protein]. (3R)-3-Hydroxyhexanoyl-[acyl-carrier protein] + NADP+ <=> 3-Oxohexanoyl-[acp] + NADPH + H+ (R04953, EC 1.1.1.100). Catalysed by 3-oxoacyl-[acyl-carrier protein] reductase: AUC31_00295, AUC31_05925, AUC31_08315, AUC31_17250.
7) (3R)-3-Hydroxyhexanoyl-[acyl-carrier protein] => trans-Hex-2-enoyl-[acp]. (3R)-3-Hydroxyhexanoyl-[acyl-carrier protein] <=> trans-Hex-2-enoyl-[acp] + H2O (R04954, EC 4.2.1.59). Catalysed by 3-hydroxyacyl-[acyl-carrier-protein] dehydratase: AUC31_14185.
8) trans-Hex-2-enoyl-[acp] => Hexanoyl-[acp]. Hexanoyl-[acp] + NAD+ <=> trans-Hex-2-enoyl-[acp] + NADH + H+ (R04955, EC 1.3.1.9). Catalysed by enoyl-[acyl-carrier protein] reductase I: AUC31_16475. Alternatively: Hexanoyl-[acp] + NADP+ <=> trans-Hex-2-enoyl-[acp] + NADPH + H+ (R04956, EC 1.3.1.10, 1.3.1.104). Catalysed by enoyl-[acyl-carrier protein] reductase I: AUC31_16475; enoyl-[acyl-carrier protein] reductase III: AUC31_05130.
9) Hexanoyl-[acp] + Malonyl-[acyl-carrier protein] => 3-Oxooctanoyl-[acp]. Hexanoyl-[acp] + Malonyl-[acyl-carrier protein] <=> 3-Oxooctanoyl-[acp] + CO2 + Acyl-carrier protein (R04957, EC 2.3.1.179). Catalysed by 3-oxoacyl-[acyl-carrier-protein] synthase II: AUC31_16345.
10) 3-Oxooctanoyl-[acp] => (3R)-3-Hydroxyoctanoyl-[acyl-carrier protein]. (3R)-3-Hydroxyoctanoyl-[acyl-carrier protein] + NADP+ <=> 3-Oxooctanoyl-[acp] + NADPH + H+ (R04536, EC 1.1.1.100). Catalysed by 3-oxoacyl-[acyl-carrier protein] reductase: AUC31_00295, AUC31_05925, AUC31_08315, AUC31_17250.
11) (3R)-3-Hydroxyoctanoyl-[acyl-carrier protein] => trans-Oct-2-enoyl-[acp]. (3R)-3-Hydroxyoctanoyl-[acyl-carrier protein] <=> trans-Oct-2-enoyl-[acp] + H2O (R04537, EC 4.2.1.59). Catalysed by 3-hydroxyacyl-[acyl-carrier-protein] dehydratase: AUC31_14185.
12) trans-Oct-2-enoyl-[acp] => Octanoyl-[acp]. Octanoyl-[acp] + NAD+ <=> trans-Oct-2-enoyl-[acp] + NADH + H+ (R04958, EC 1.3.1.9). Catalysed by enoyl-[acyl-carrier protein] reductase I: AUC31_16475. Alternatively: Octanoyl-[acp] + NADP+ <=> trans-Oct-2-enoyl-[acp] + NADPH + H+ (R04959, EC 1.3.1.10, 1.3.1.104). Catalysed by enoyl-[acyl-carrier protein] reductase I: AUC31_16475; enoyl-[acyl-carrier protein] reductase III: AUC31_05130.
13) Octanoyl-[acp] + Malonyl-[acyl-carrier protein] => 3-Oxodecanoyl-[acp]. Octanoyl-[acp] + Malonyl-[acyl-carrier protein] <=> 3-Oxodecanoyl-[acp] + CO2 + Acyl-carrier protein (R04960, EC 2.3.1.179). Catalysed by 3-oxoacyl-[acyl-carrier-protein] synthase II: AUC31_16345.
14) 3-Oxodecanoyl-[acp] => (3R)-3-Hydroxydecanoyl-[acyl-carrier protein]. (3R)-3-Hydroxydecanoyl-[acyl-carrier protein] + NADP+ <=> 3-Oxodecanoyl-[acp] + NADPH (R04534, EC 1.1.1.100). Catalysed by 3-oxoacyl-[acyl-carrier protein] reductase: AUC31_00295, AUC31_05925, AUC31_08315, AUC31_17250.
15) (3R)-3-Hydroxydecanoyl-[acyl-carrier protein] => trans-Dec-2-enoyl-[acp]. (3R)-3-Hydroxydecanoyl-[acyl-carrier protein] <=> trans-Dec-2-enoyl-[acp] + H2O (R04535, EC 4.2.1.59). Catalysed by 3-hydroxyacyl-[acyl-carrier-protein] dehydratase: AUC31_14185.
16) trans-Dec-2-enoyl-[acp] => Decanoyl-[acp]. Decanoyl-[acp] + NAD+ <=> trans-Dec-2-enoyl-[acp] + NADH + H+ (R04961, EC 1.3.1.9). Catalysed by enoyl-[acyl-carrier protein] reductase I: AUC31_16475. Alternatively: Decanoyl-[acp] + NADP+ <=> trans-Dec-2-enoyl-[acp] + NADPH + H+ (R04962, EC 1.3.1.10, 1.3.1.104). Catalysed by enoyl-[acyl-carrier protein] reductase I: AUC31_16475; enoyl-[acyl-carrier protein] reductase III: AUC31_05130.
17) Decanoyl-[acp] + Malonyl-[acyl-carrier protein] => 3-Oxododecanoyl-[acp]. Decanoyl-[acp] + Malonyl-[acyl-carrier protein] <=> 3-Oxododecanoyl-[acp] + CO2 + Acyl-carrier protein (R04963, EC 2.3.1.179). Catalysed by 3-oxoacyl-[acyl-carrier-protein] synthase II: AUC31_16345.
18) 3-Oxododecanoyl-[acp] => (3R)-3-Hydroxydodecanoyl-[acyl-carrier protein]. (3R)-3-Hydroxydodecanoyl-[acyl-carrier protein] + NADP+ <=> 3-Oxododecanoyl-[acp] + NADPH + H+ (R04964, EC 1.1.1.100). Catalysed by 3-oxoacyl-[acyl-carrier protein] reductase: AUC31_00295, AUC31_05925, AUC31_08315, AUC31_17250.
19) (3R)-3-Hydroxydodecanoyl-[acyl-carrier protein] => trans-Dodec-2-enoyl-[acp]. (3R)-3-Hydroxydodecanoyl-[acyl-carrier protein] <=> trans-Dodec-2-enoyl-[acp] + H2O (R04965, EC 4.2.1.59). Catalysed by 3-hydroxyacyl-[acyl-carrier-protein] dehydratase: AUC31_14185.
20) trans-Dodec-2-enoyl-[acp] => Dodecanoyl-[acyl-carrier protein]. Dodecanoyl-[acyl-carrier protein] + NAD+ <=> trans-Dodec-2-enoyl-[acp] + NADH + H+ (R04724, EC 1.3.1.9). Catalysed by enoyl-[acyl-carrier protein] reductase I: AUC31_16475. Alternatively: Dodecanoyl-[acyl-carrier protein] + NADP+ <=> trans-Dodec-2-enoyl-[acp] + NADPH + H+ (R04725, EC 1.3.1.10, 1.3.1.104). Catalysed by enoyl-[acyl-carrier protein] reductase I: AUC31_16475; enoyl-[acyl-carrier protein] reductase III: AUC31_05130.
21) Dodecanoyl-[acyl-carrier protein] + Malonyl-[acyl-carrier protein] => 3-Oxotetradecanoyl-[acp]. Dodecanoyl-[acyl-carrier protein] + Malonyl-[acyl-carrier protein] <=> 3-Oxotetradecanoyl-[acp] + CO2 + Acyl-carrier protein (R04726, EC 2.3.1.179). Catalysed by 3-oxoacyl-[acyl-carrier-protein] synthase II: AUC31_16345.
22) 3-Oxotetradecanoyl-[acp] => (3R)-3-Hydroxytetradecanoyl-[acyl-carrier protein]. (3R)-3-Hydroxytetradecanoyl-[acyl-carrier protein] + NADP+ <=> 3-Oxotetradecanoyl-[acp] + NADPH + H+ (R04566, EC 1.1.1.100). Catalysed by 3-oxoacyl-[acyl-carrier protein] reductase: AUC31_00295, AUC31_05925, AUC31_08315, AUC31_17250.
23) (3R)-3-Hydroxytetradecanoyl-[acyl-carrier protein] => trans-Tetradec-2-enoyl-[acp]. (3R)-3-Hydroxytetradecanoyl-[acyl-carrier protein] <=> trans-Tetradec-2-enoyl-[acp] + H2O (R04568, EC 4.2.1.59). Catalysed by 3-hydroxyacyl-[acyl-carrier-protein] dehydratase: AUC31_14185.
24) trans-Tetradec-2-enoyl-[acp] => Tetradecanoyl-[acp]. Tetradecanoyl-[acp] + NAD+ <=> trans-Tetradec-2-enoyl-[acp] + NADH + H+ (R04966, EC 1.3.1.9). Catalysed by enoyl-[acyl-carrier protein] reductase I: AUC31_16475. Alternatively: Tetradecanoyl-[acp] + NADP+ <=> trans-Tetradec-2-enoyl-[acp] + NADPH + H+ (R04967, EC 1.3.1.10, 1.3.1.104). Catalysed by enoyl-[acyl-carrier protein] reductase I: AUC31_16475; enoyl-[acyl-carrier protein] reductase III: AUC31_05130.
25) Tetradecanoyl-[acp] + Malonyl-[acyl-carrier protein] => 3-Oxohexadecanoyl-[acp]. Tetradecanoyl-[acp] + Malonyl-[acyl-carrier protein] <=> 3-Oxohexadecanoyl-[acp] + CO2 + Acyl-carrier protein (R04968, EC 2.3.1.179). Catalysed by 3-oxoacyl-[acyl-carrier-protein] synthase II: AUC31_16345.
26) 3-Oxohexadecanoyl-[acp] => (3R)-3-Hydroxypalmitoyl-[acyl-carrier protein]. (3R)-3-Hydroxypalmitoyl-[acyl-carrier protein] + NADP+ <=> 3-Oxohexadecanoyl-[acp] + NADPH + H+ (R04543, EC 1.1.1.100). Catalysed by 3-oxoacyl-[acyl-carrier protein] reductase: AUC31_00295, AUC31_05925, AUC31_08315, AUC31_17250.
27) (3R)-3-Hydroxypalmitoyl-[acyl-carrier protein] => trans-Hexadec-2-enoyl-[acp]. (3R)-3-Hydroxypalmitoyl-[acyl-carrier protein] <=> trans-Hexadec-2-enoyl-[acp] + H2O (R04544, EC 4.2.1.59). Catalysed by 3-hydroxyacyl-[acyl-carrier-protein] dehydratase: AUC31_14185.
28) trans-Hexadec-2-enoyl-[acp] => Hexadecanoyl-[acp]. Hexadecanoyl-[acp] + NAD+ <=> trans-Hexadec-2-enoyl-[acp] + NADH + H+ (R04969, EC 1.3.1.9). Catalysed by enoyl-[acyl-carrier protein] reductase I: AUC31_16475. Alternatively: Hexadecanoyl-[acp] + NADP+ <=> trans-Hexadec-2-enoyl-[acp] + NADPH + H+ (R04970, EC 1.3.1.10, 1.3.1.104). Catalysed by enoyl-[acyl-carrier protein] reductase I: AUC31_16475; enoyl-[acyl-carrier protein] reductase III: AUC31_05130.

beta-Oxidation (module M00087, complete in this genome):
1) Palmitoyl-CoA => trans-Hexadec-2-enoyl-CoA. Palmitoyl-CoA + FAD <=> trans-Hexadec-2-enoyl-CoA + FADH2 (R01279, EC 1.3.8.7). Catalysed by acyl-CoA dehydrogenase: AUC31_07835, AUC31_13145.
2) trans-Hexadec-2-enoyl-CoA <=> (S)-3-Hydroxyhexadecanoyl-CoA. (S)-3-Hydroxyhexadecanoyl-CoA <=> trans-Hexadec-2-enoyl-CoA + H2O (R04738, EC 4.2.1.17). Catalysed by enoyl-CoA hydratase: AUC31_03275.
3) (S)-3-Hydroxyhexadecanoyl-CoA <=> 3-Oxopalmitoyl-CoA. (S)-3-Hydroxyhexadecanoyl-CoA + NAD+ <=> 3-Oxopalmitoyl-CoA + NADH + H+ (R04737, EC 1.1.1.35). Catalysed by 3-hydroxyacyl-CoA dehydrogenase: AUC31_04345.
4) 3-Oxopalmitoyl-CoA <=> Tetradecanoyl-CoA + Acetyl-CoA. Tetradecanoyl-CoA + Acetyl-CoA <=> CoA + 3-Oxopalmitoyl-CoA (R03991, EC 2.3.1.16). Catalysed by acetyl-CoA acyltransferase: AUC31_04340, AUC31_07845.
5) Tetradecanoyl-CoA => trans-Tetradec-2-enoyl-CoA. Tetradecanoyl-CoA + FAD <=> trans-Tetradec-2-enoyl-CoA + FADH2 (R03990, EC 1.3.8.7). Catalysed by acyl-CoA dehydrogenase: AUC31_07835, AUC31_13145.
6) trans-Tetradec-2-enoyl-CoA <=> (S)-3-Hydroxytetradecanoyl-CoA. (S)-3-Hydroxytetradecanoyl-CoA <=> trans-Tetradec-2-enoyl-CoA + H2O (R04740, EC 4.2.1.17). Catalysed by enoyl-CoA hydratase: AUC31_03275.
7) (S)-3-Hydroxytetradecanoyl-CoA <=> 3-Oxotetradecanoyl-CoA. (S)-3-Hydroxytetradecanoyl-CoA + NAD+ <=> 3-Oxotetradecanoyl-CoA + NADH (R04739, EC 1.1.1.35). Catalysed by 3-hydroxyacyl-CoA dehydrogenase: AUC31_04345.
8) 3-Oxotetradecanoyl-CoA <=> Lauroyl-CoA + Acetyl-CoA. Lauroyl-CoA + Acetyl-CoA <=> CoA + 3-Oxotetradecanoyl-CoA (R03858, EC 2.3.1.16). Catalysed by acetyl-CoA acyltransferase: AUC31_04340, AUC31_07845.
9) Lauroyl-CoA => 2-trans-Dodecenoyl-CoA. Lauroyl-CoA + FAD <=> 2-trans-Dodecenoyl-CoA + FADH2 (R03857, EC 1.3.8.7). Catalysed by acyl-CoA dehydrogenase: AUC31_07835, AUC31_13145.
10) 2-trans-Dodecenoyl-CoA <=> (S)-3-Hydroxydodecanoyl-CoA. (S)-3-Hydroxydodecanoyl-CoA <=> 2-trans-Dodecenoyl-CoA + H2O (R04170, EC 4.2.1.17). Catalysed by enoyl-CoA hydratase: AUC31_03275.
11) (S)-3-Hydroxydodecanoyl-CoA <=> 3-Oxododecanoyl-CoA. (S)-3-Hydroxydodecanoyl-CoA + NAD+ <=> 3-Oxododecanoyl-CoA + NADH + H+ (R04741, EC 1.1.1.35). Catalysed by 3-hydroxyacyl-CoA dehydrogenase: AUC31_04345.
12) 3-Oxododecanoyl-CoA <=> Decanoyl-CoA + Acetyl-CoA. Decanoyl-CoA + Acetyl-CoA <=> CoA + 3-Oxododecanoyl-CoA (R04742, EC 2.3.1.16). Catalysed by acetyl-CoA acyltransferase: AUC31_04340, AUC31_07845.
13) Decanoyl-CoA => trans-Dec-2-enoyl-CoA. Decanoyl-CoA + FAD <=> trans-Dec-2-enoyl-CoA + FADH2 (R04754, EC 1.3.8.7). Catalysed by acyl-CoA dehydrogenase: AUC31_07835, AUC31_13145.
14) trans-Dec-2-enoyl-CoA <=> (S)-Hydroxydecanoyl-CoA. (S)-Hydroxydecanoyl-CoA <=> trans-Dec-2-enoyl-CoA + H2O (R04744, EC 4.2.1.17). Catalysed by enoyl-CoA hydratase: AUC31_03275.
15) (S)-Hydroxydecanoyl-CoA <=> 3-Oxodecanoyl-CoA. (S)-Hydroxydecanoyl-CoA + NAD+ <=> 3-Oxodecanoyl-CoA + NADH + H+ (R04743, EC 1.1.1.35). Catalysed by 3-hydroxyacyl-CoA dehydrogenase: AUC31_04345.
16) 3-Oxodecanoyl-CoA <=> Octanoyl-CoA + Acetyl-CoA. Octanoyl-CoA + Acetyl-CoA <=> CoA + 3-Oxodecanoyl-CoA (R03778, EC 2.3.1.16). Catalysed by acetyl-CoA acyltransferase: AUC31_04340, AUC31_07845.
17) Octanoyl-CoA => trans-Oct-2-enoyl-CoA. Octanoyl-CoA + FAD <=> trans-Oct-2-enoyl-CoA + FADH2 (R03777, EC 1.3.8.7). Catalysed by acyl-CoA dehydrogenase: AUC31_07835, AUC31_13145.
18) trans-Oct-2-enoyl-CoA <=> (S)-3-Hydroxyoctanoyl-CoA. (S)-3-Hydroxyoctanoyl-CoA <=> trans-Oct-2-enoyl-CoA + H2O (R04746, EC 4.2.1.17). Catalysed by enoyl-CoA hydratase: AUC31_03275.
19) (S)-3-Hydroxyoctanoyl-CoA <=> 3-Oxooctanoyl-CoA. (S)-3-Hydroxyoctanoyl-CoA + NAD+ <=> 3-Oxooctanoyl-CoA + NADH + H+ (R04745, EC 1.1.1.35). Catalysed by 3-hydroxyacyl-CoA dehydrogenase: AUC31_04345.
20) 3-Oxooctanoyl-CoA <=> Hexanoyl-CoA + Acetyl-CoA. Hexanoyl-CoA + Acetyl-CoA <=> CoA + 3-Oxooctanoyl-CoA (R04747, EC 2.3.1.16). Catalysed by acetyl-CoA acyltransferase: AUC31_04340, AUC31_07845.
21) Hexanoyl-CoA => trans-Hex-2-enoyl-CoA. Hexanoyl-CoA + FAD <=> trans-Hex-2-enoyl-CoA + FADH2 (R04751, EC 1.3.8.1, 1.3.8.7). Catalysed by butyryl-CoA dehydrogenase: AUC31_13995; acyl-CoA dehydrogenase: AUC31_07835, AUC31_13145.
22) trans-Hex-2-enoyl-CoA <=> (S)-Hydroxyhexanoyl-CoA. Reaction R04749. No gene is listed for this step.
23) (S)-Hydroxyhexanoyl-CoA <=> 3-Oxohexanoyl-CoA. (S)-Hydroxyhexanoyl-CoA + NAD+ <=> 3-Oxohexanoyl-CoA + NADH + H+ (R04748, EC 1.1.1.35). Catalysed by 3-hydroxyacyl-CoA dehydrogenase: AUC31_04345.
24) 3-Oxohexanoyl-CoA <=> Butanoyl-CoA + Acetyl-CoA. Acetyl-CoA + Butanoyl-CoA <=> CoA + 3-Oxohexanoyl-CoA (R01177, EC 2.3.1.16, 2.3.1.9). Catalysed by acetyl-CoA C-acetyltransferase: AUC31_00445, AUC31_13980; acetyl-CoA acyltransferase: AUC31_04340, AUC31_07845.
25) Butanoyl-CoA <=> Crotonoyl-CoA. Butanoyl-CoA + FAD <=> FADH2 + Crotonoyl-CoA (R01175, EC 1.3.8.1, 1.3.8.7). Catalysed by butyryl-CoA dehydrogenase: AUC31_13995; acyl-CoA dehydrogenase: AUC31_07835, AUC31_13145.
26) Crotonoyl-CoA <=> (S)-3-Hydroxybutanoyl-CoA. (S)-3-Hydroxybutanoyl-CoA <=> Crotonoyl-CoA + H2O (R03026, EC 4.2.1.17). Catalysed by enoyl-CoA hydratase: AUC31_03275.
27) (S)-3-Hydroxybutanoyl-CoA <=> Acetoacetyl-CoA. (S)-3-Hydroxybutanoyl-CoA + NAD+ <=> Acetoacetyl-CoA + NADH + H+ (R01975, EC 1.1.1.35). Catalysed by 3-hydroxyacyl-CoA dehydrogenase: AUC31_04345.
28) Acetoacetyl-CoA <=> Acetyl-CoA. 2 Acetyl-CoA <=> CoA + Acetoacetyl-CoA (R00238, EC 2.3.1.16, 2.3.1.9). Catalysed by acetyl-CoA C-acetyltransferase: AUC31_00445, AUC31_13980; acetyl-CoA acyltransferase: AUC31_04340, AUC31_07845.

Fatty acid biosynthesis, initiation (module M00082, complete in this genome):
1) Acetyl-CoA => Malonyl-CoA. ATP + Acetyl-CoA + HCO3- <=> ADP + Orthophosphate + Malonyl-CoA (R00742, EC 6.4.1.2). Catalysed by acetyl-CoA carboxylase, biotin carboxylase subunit: AUC31_02365, AUC31_16935; acetyl-CoA carboxylase carboxyl transferase subunit alpha: AUC31_03490; acetyl-CoA carboxylase carboxyl transferase subunit beta: AUC31_03495; acetyl-CoA carboxylase biotin carboxyl carrier protein: AUC31_02370, AUC31_16940.
2) Malonyl-CoA => Malonyl-[acyl-carrier protein]. Malonyl-CoA + Acyl-carrier protein <=> CoA + Malonyl-[acyl-carrier protein] (R01626, EC 2.3.1.39). Catalysed by [acyl-carrier-protein] S-malonyltransferase: AUC31_17245.
3) From the substrate of step 1: Acetyl-CoA => Acetyl-[acyl-carrier protein]. Reaction R01624. No gene is listed for this step.
4) Acetyl-[acyl-carrier protein] + Malonyl-[acyl-carrier protein] => Acetoacetyl-[acp]. Reaction R04355 (AUC31_16345), as in step 1 of module M00083.
Alternative to steps 3-4: Acetyl-CoA + Malonyl-[acyl-carrier protein] => Acetoacetyl-[acp]. Acetyl-CoA + Malonyl-[acyl-carrier protein] <=> Acetoacetyl-[acp] + CoA + CO2 (R10707, EC 2.3.1.180). Catalysed by 3-oxoacyl-[acyl-carrier-protein] synthase III: AUC31_12060, AUC31_16340.

Further reactions:
Hexadecanoic acid => Palmitoyl-CoA. ATP + Hexadecanoic acid + CoA <=> AMP + Palmitoyl-CoA + Diphosphate (R01280, EC 6.2.1.3). Catalysed by long-chain-fatty-acid---CoA ligase: AUC31_03285, AUC31_04640.
Hexadecanoyl-[acp] => 3-Oxostearoyl-[acp]. Hexadecanoyl-[acp] + Malonyl-[acyl-carrier protein] <=> 3-Oxostearoyl-[acp] + Acyl-carrier protein + CO2 (R07762, EC 2.3.1.179). Catalysed by 3-oxoacyl-[acyl-carrier-protein] synthase II: AUC31_16345.
3-Oxostearoyl-[acp] => (3R)-3-Hydroxyoctadecanoyl-[acyl-carrier protein]. 3-Oxostearoyl-[acp] + NADPH + H+ <=> (3R)-3-Hydroxyoctadecanoyl-[acyl-carrier protein] + NADP+ (R07763, EC 1.1.1.100). Catalysed by 3-oxoacyl-[acyl-carrier protein] reductase: AUC31_00295, AUC31_05925, AUC31_08315, AUC31_17250.
(3R)-3-Hydroxyoctadecanoyl-[acyl-carrier protein] => (2E)-Octadecenoyl-[acp]. (3R)-3-Hydroxyoctadecanoyl-[acyl-carrier protein] <=> (2E)-Octadecenoyl-[acp] + H2O (R07764, EC 2.3.1.-, 4.2.1.-). Catalysed by 3-hydroxyacyl-[acyl-carrier-protein] dehydratase: AUC31_14185.
(2E)-Octadecenoyl-[acp] => Octadecanoyl-[acyl-carrier protein]. (2E)-Octadecenoyl-[acp] + NADH + H+ <=> Octadecanoyl-[acyl-carrier protein] + NAD+ (R07765, EC 1.3.1.9). Catalysed by enoyl-[acyl-carrier protein] reductase I: AUC31_16475.

Modules complete in this genome:
beta-Oxidation, acyl-CoA synthesis (M00086)
Fatty acid biosynthesis, initiation (M00082)
Fatty acid biosynthesis, elongation (M00083)
beta-Oxidation (M00087)
